One subsystem of Ethanoligenens_0 (cgj-tang/MAMBO_MCMC_run), a genome-scale metabolic model of an organism or community that the file does not name: 12 reactions and 10 genes.
The model file names no subsystems; reactions are grouped by the subsystem or pathway that their identifiers have in BiGG, VMH, KEGG or MetaCyc, so a group may be only a fragment of its pathway.

1. L-aspartate oxidase, EC 1.4.3.16
   O2 + L-Aspartate -> H2O2 + H+ + Iminoaspartate  (cytosol_0)
   Genes: kb|g.2855.peg.228

2. quinolinate synthase, EC 2.5.1.72
   Glycerone-phosphate + Iminoaspartate -> 2 H2O + Phosphate + H+ + Quinolinate  (cytosol_0)
   Genes: kb|g.2855.peg.1336

3. Nicotinate-nucleotide:pyrophosphate phosphoribosyltransferase, EC 2.4.2.19
   2 H+ + PRPP + Quinolinate -> CO2 + PPi + Nicotinate ribonucleotide  (cytosol_0)
   Genes: kb|g.2855.peg.834

4. ATP:nicotinamide-nucleotide adenylyltransferase, EC 2.7.7.1, 2.7.7.18
   ATP + Nicotinate ribonucleotide <-> PPi + Deamido-NAD  (cytosol_0)
   Genes: kb|g.2855.peg.957

5. Deamino-NAD+:ammonia ligase (AMP-forming), EC 6.3.1.5, 6.3.5.1
   ATP + NH3 + Deamido-NAD -> NAD + PPi + AMP  (cytosol_0)
   Genes: kb|g.2855.peg.861

6. Deamido-NAD+:L-glutamine amido-ligase (AMP-forming), EC 6.3.5.1
   H2O + ATP + L-Glutamine + Deamido-NAD -> NAD + PPi + AMP + L-Glutamate  (cytosol_0)
   Genes: kb|g.2855.peg.861

7. Nicotinate D-ribonucleotide phosphohydrolase, EC 3.1.3.5
   H2O + Nicotinate ribonucleotide -> Phosphate + H+ + Nicotinate D-ribonucleoside  (cytosol_0)
   Genes: (kb|g.2855.peg.2659) or (kb|g.2855.peg.2416)

8. Nicotinate D-ribonucleoside:orthophosphate ribosyltransferase, EC 2.4.2.1
   Phosphate + Nicotinate D-ribonucleoside <-> Niacin + Ribose 1-phosphate  (cytosol_0)
   Genes: kb|g.2855.peg.1458

9. Nicotinate D-ribonucleotide:pyrophosphate phosphoribosyltransferase, EC 2.4.2.11
   PPi + Nicotinate ribonucleotide <-> H+ + PRPP + Niacin  (cytosol_0)
   Genes: kb|g.2855.peg.2298

10. N-Ribosylnicotinamide:orthophosphate ribosyltransferase, EC 2.4.2.1
   Phosphate + N-Ribosylnicotinamide <-> Nicotinamide + Ribose 1-phosphate  (cytosol_0)
   Genes: kb|g.2855.peg.1458

11. Nicotinamide ribonucleotide phosphohydrolase, EC 3.1.3.5
   H2O + Nicotinamide ribonucleotide -> Phosphate + H+ + N-Ribosylnicotinamide  (cytosol_0)
   Genes: (kb|g.2855.peg.2659) or (kb|g.2855.peg.2416)

12. ATP:NAD+ 2'-phosphotransferase, EC 2.7.1.23
   ATP + NAD <-> NADP + ADP  (cytosol_0)
   Genes: kb|g.2855.peg.1666

Subsystem: Nicotinate and nicotinamide metabolism